Pathway: Pantothenate and CoA biosynthesis - Candidatus Karelsulcia muelleri PSPU
KEGG pathway smup00770
Organism: Candidatus Karelsulcia muelleri PSPU (Prokaryotes > Bacteria > Bacteroidota > Karelsulcia)
The steps and any description are KEGG's general ones. This genome's genes are matched to them by orthology.
Class: Metabolism > Metabolism of cofactors and vitamins

Reactions:
L-Valine <=> 3-Methyl-2-oxobutanoic acid. L-Valine + 2-Oxoglutarate <=> 3-Methyl-2-oxobutanoic acid + L-Glutamate (R01214, EC 2.6.1.42). Catalysed by branched-chain amino acid aminotransferase: ilvE (SMPSPU_114).
Pyruvate => (S)-2-Acetolactate. (S)-2-Acetolactate + CO2 <=> 2 Pyruvate (R00226, EC 2.2.1.6). Catalysed by acetolactate synthase I/II/III large subunit: ilvB (SMPSPU_287).
(S)-2-Acetolactate => (R)-2,3-Dihydroxy-3-methylbutanoate. (R)-2,3-Dihydroxy-3-methylbutanoate + NADP+ <=> (S)-2-Acetolactate + NADPH + H+ (R04439, EC 1.1.1.86). Catalysed by ketol-acid reductoisomerase: ilvC (SMPSPU_285).
(R)-2,3-Dihydroxy-3-methylbutanoate => 3-Methyl-2-oxobutanoic acid. (R)-2,3-Dihydroxy-3-methylbutanoate <=> 3-Methyl-2-oxobutanoic acid + H2O (R04441, EC 4.2.1.9). Catalysed by dihydroxy-acid dehydratase: ilvD (SMPSPU_288).
